Organism: Bos taurus
Category: Metabolic
Propagated by homology from PW037196

Summary
A triglyceride (TG, triacylglycerol, TAG, or triacylglyceride) is an ester derived from glycerol and three fatty acids. Triglycerides are the main constituents of body fat in humans and other animals, as well as vegetable fat. They are also present in the blood to enable the bidirectional transference of adipose fat and blood glucose from the liver, and are a major component of human skin oils (Wikipedia). De novo biosynthesis of triglycerides is also known as the phosphatidic acid pathway, and it is mainly associated with the liver and adipose tissue. All membrane-localized enzymes are coloured dark green in the image. First, dihydroxyacetone phosphate (or glycerone phosphate) from glycolysis is used by the cytosolic enzyme glycerol-3-phosphate dehydrogenase [NAD(+)] to synthesize sn-glycerol 3-phosphate. Second, the mitochondrial outer membrane enzyme glycerol-3-phosphate acyltransferase esterifies an acyl-group to the sn-1 position of sn-glycerol 3-phosphate to form 1-acyl-sn-glycerol 3-phosphate (lysophosphatidic acid or LPA). The next three steps are localized to the endoplasmic reticulum membrane. The enzyme 1-acyl-sn-glycerol-3-phosphate acyltransferase converts LPA into phosphatidic acid (1,2-diacyl-sn-glycerol 3-phosphate) by esterifying an acyl-group to the sn-2 position of the glycerol backbone. Next, magnesium-dependent phosphatidate phosphatase catalyzes the conversion of phosphatidic acid into diacylglycerol. Last, the enzyme diacylglycerol O-acyltransferase synthesizes triacylglycerol from diacylglycerol and a fatty acyl-CoA.

Proteins
Glycerol-3-phosphate dehydrogenase [NAD(+)], cytoplasmic (GPD1, Q5EA88); Dihydroxyacetone phosphate acyltransferase (GNPAT, A4IF87); Lipin 1 (LPIN1, E1BPE8); Diacylglycerol O-acyltransferase 1 (DGAT1, Q8MK44); 1-acyl-sn-glycerol-3-phosphate acyltransferase alpha (AGPAT1, Q95JH2)

Metabolites
Coenzyme A; DG(22:0/22:0/0:0); Dihydroxyacetone phosphate; Docosanoyl-CoA; Glycerol 3-phosphate; Hydrogen Ion; Isoheptadecanoyl-CoA; LPA(22:0/0:0); NAD; NADH; PA(22:0/22:0); Phosphate; TG(22:0/22:0/i-17:0); Water

Steps
1. NADH + Dihydroxyacetone phosphate + Hydrogen Ion => NAD + Glycerol 3-phosphate; enzyme: Glycerol-3-phosphate dehydrogenase [NAD(+)], cytoplasmic (GPD1)
2. Docosanoyl-CoA + Glycerol 3-phosphate => Coenzyme A + LPA(22:0/0:0); enzyme: Dihydroxyacetone phosphate acyltransferase (GNPAT)
3. Transport: LPA(22:0/0:0) [Mitochondrial Outer Membrane] => LPA(22:0/0:0) [Endoplasmic Reticulum Membrane]
4. Docosanoyl-CoA + LPA(22:0/0:0) => Coenzyme A + PA(22:0/22:0); enzyme: 1-acyl-sn-glycerol-3-phosphate acyltransferase alpha (AGPAT1)
5. PA(22:0/22:0) + Water => DG(22:0/22:0/0:0) + Phosphate; enzyme: Lipin 1 (LPIN1)
6. Isoheptadecanoyl-CoA + DG(22:0/22:0/0:0) => Coenzyme A + TG(22:0/22:0/i-17:0); enzyme: Diacylglycerol O-acyltransferase 1 (DGAT1)

Linked pathways
Glycolysis via Dihydroxyacetone phosphate

References
PMID 8944226

Pathway: De Novo Triacylglycerol Biosynthesis TG(22:0/22:0/i-17:0) (SMP0109889, PW110932)